One subsystem of all_models_refined (auz107/DS_Lab), a genome-scale metabolic model of Aspergillus oryzae: 23 reactions and 19 genes.

1. Serine palmitoyltransferase
   palmitoyl-CoA_C37H66N7O17P3S + L-serine_C3H7NO3 -> CO2_CO2 + coenzyme A_C21H36N7O16P3S + 3-dehydrosphinganine_C18H37NO2
   Genes: AO090001000375

2. 3-ketosphinganine reductase
   3-dehydrosphinganine_C18H37NO2 + NADPH_C21H30N7O17P3 -> sphinganine_C18H39NO2 + NADP(+)_C21H28N7O17P3
   Genes: AO090038000292

3. Sphinganine kinase
   ATP_C10H16N5O13P3 + sphinganine_C18H39NO2 -> ADP_C10H15N5O10P2 + sphinganine 1-phosphate_C18H40NO5P
   Genes: AO090038000306

4. Sphingosine-1-phosphate lyase
   sphinganine 1-phosphate_C18H40NO5P -> hexadecanal_C16H32O + ethanolamine phosphate_C2H8NO4P
   Genes: AO090003001164

5. Sphingosine-1-phosphate lyase
   sphinganine 1-phosphate_C18H40NO5P -> hexadecanal_C16H32O + ethanolamine phosphate_C2H8NO4P
   Genes: AO090010000721

6. Glucose-6-phosphatase
   sphinganine 1-phosphate_C18H40NO5P -> phosphate_H3O4P + sphinganine_C18H39NO2
   Genes: AO090113000120

7. Sphingolipid hydroxylase
   NADPH_C21H30N7O17P3 + oxygen + sphinganine_C18H39NO2 -> phytosphingosine_C18H39NO3 + NADP(+)_C21H28N7O17P3
   Genes: AO090005000995

8. Sphinganine kinase
   ATP_C10H16N5O13P3 + phytosphingosine_C18H39NO3 -> ADP_C10H15N5O10P2 + phytosphingosine 1-phosphate_C18H40NO6P
   Genes: AO090038000306

9. Sphingosine-1-phosphate lyase
   phytosphingosine 1-phosphate_C18H40NO6P -> hexadecanal_C16H32O + ethanolamine phosphate_C2H8NO4P
   Genes: AO090003001164

10. Sphingosine-1-phosphate lyase
   phytosphingosine 1-phosphate_C18H40NO6P -> hexadecanal_C16H32O + ethanolamine phosphate_C2H8NO4P
   Genes: AO090010000721

11. Ceramide synthase
   acyl CoAs + phytosphingosine_C18H39NO3 -> dihydroceramides_C19H38NO3R + coenzyme A_C21H36N7O16P3S
   Genes: AO090023000242

12. Ceramide hydroxylase
   dihydroceramides_C19H38NO3R + NADPH_C21H30N7O17P3 + oxygen -> phytoceramides_C19H38NO4R + NADP(+)_C21H28N7O17P3
   Genes: AO090005001117

13. MIP2C synthase
   phytoceramides_C19H38NO4R + 1-phosphatidyl-1D-myo-inositols_C11H17O13PR2 -> inositol phosphorylceramide
   Genes: AO090003000518

14. MIPC synthase
   GDP-mannose_C16H25N5O16P2 + inositol phosphorylceramide -> mannose-inositol-P-ceramide
   Genes: AO090701000073

15. MIP2C synthase
   mannose-inositol-P-ceramide + 1-phosphatidyl-1D-myo-inositols_C11H17O13PR2 -> inositol-mannose-P-inositol-P-D-ceramide
   Genes: AO090003000518

16. MIPC synthase
   GDP-mannose_C16H25N5O16P2 + inositol phosphorylceramide -> mannose-inositol-P-ceramide
   Genes: AO090005001189

17. Fatty acid desaturase
   dihydroceramides_C19H38NO3R -> ceramides_C19H36NO3R
   Genes: AO090023000893

18. ceramide glucosyltransferase
   ceramides_C19H36NO3R + UDP-glucose_C15H24N2O17P2 -> glucosylceramide_C25H46NO8R + UDP_C9H14N2O12P2
   Genes: AO090020000582

19. Serine palmitoyltransferase
   palmitoyl-CoA_C37H66N7O17P3S + L-serine_C3H7NO3 -> CO2_CO2 + coenzyme A_C21H36N7O16P3S + 3-dehydrosphinganine_C18H37NO2
   Genes: AO090009000484

20. Sphingomyelin phosphodiesterase
   H2O_H2O + ceramide phosphocholines -> ceramides_C19H36NO3R + choline phosphate_C5H14NO4P
   Genes: AO090003000091

21. Sphingomyelin phosphodiesterase
   H2O_H2O + ceramide phosphocholines -> ceramides_C19H36NO3R + choline phosphate_C5H14NO4P
   Genes: AO090701000789

22. Sphingomyelin phosphodiesterase
   H2O_H2O + ceramide phosphocholines -> ceramides_C19H36NO3R + choline phosphate_C5H14NO4P
   Genes: AO090023000919

23. Arylsulfatase
   H2O_H2O + galactosylceramide sulfates_C25H46NO11SR -> galactocyl ceremide + sulfate_H2O4S
   Genes: AO090120000416

Subsystem: Sphingoglycolipid metabolism